Pathway: Carbon metabolism - Chryseobacterium sp.
KEGG pathway chra01200
Organism: Chryseobacterium sp. (Prokaryotes > Bacteria > Bacteroidota > Chryseobacterium)
The steps and any description are KEGG's general ones. This genome's genes are matched to them by orthology.
Only part of this genome's gene assignments is listed here.
Class: Pathway map

Carbon metabolism is the most basic aspect of life. This map presents an overall view of central carbon metabolism, where the number of carbons is shown for each compound denoted by a circle, excluding a cofactor (CoA, CoM, THF, or THMPT) that is replaced by an asterisk. The map contains carbon utilization pathways of glycolysis (map00010), pentose phosphate pathway (map00030), and citrate cycle (map00020), and six known carbon fixation pathways (map00710 and map00720) as well as some pathways of methane metabolism (map00680). The six carbon fixation pathways are: (1) reductive pentose phosphate cycle (Calvin cycle) in plants and cyanobacteria that perform oxygenic photosynthesis, (2) reductive citrate cycle in photosynthetic green sulfur bacteria and some chemolithoautotrophs, (3) 3-hydroxypropionate bi-cycle in photosynthetic green nonsulfur bacteria, two variants of 4-hydroxybutyrate pathways in Crenarchaeota called (4) hydroxypropionate-hydroxybutyrate cycle and (5) dicarboxylate-hydroxybutyrate cycle, and (6) reductive acetyl-CoA pathway in methanogenic bacteria.

Glycolysis (Embden-Meyerhof pathway), glucose => pyruvate (module M00001, complete in this genome)
Step 1: alpha-D-Glucose => alpha-D-Glucose 6-phosphate. ATP + alpha-D-Glucose <=> ADP + alpha-D-Glucose 6-phosphate (R01786, EC 2.7.1.2). Catalysed by glucokinase: F7R58_08655; glucokinase: F7R58_12085.
Step 2: alpha-D-Glucose 6-phosphate <=> D-Fructose 6-phosphate (R13199, EC 5.3.1.9). Catalysed by glucose-6-phosphate isomerase: F7R58_00795.
Step 3: D-Fructose 6-phosphate => D-Fructose 1,6-bisphosphate. ATP + D-Fructose 6-phosphate <=> ADP + D-Fructose 1,6-bisphosphate (R00756, EC 2.7.1.11). Catalysed by 6-phosphofructokinase 1: pfkA (F7R58_10425).
Step 4: D-Fructose 1,6-bisphosphate <=> Glycerone phosphate + D-Glyceraldehyde 3-phosphate (R01068, EC 4.1.2.13). Catalysed by fructose-bisphosphate aldolase, class II: fbaA (F7R58_12180).
Step 5: Glycerone phosphate <=> D-Glyceraldehyde 3-phosphate. D-Glyceraldehyde 3-phosphate <=> Glycerone phosphate (R01015, EC 5.3.1.1). Catalysed by triosephosphate isomerase (TIM): F7R58_08610.
Step 6: D-Glyceraldehyde 3-phosphate <=> 3-Phospho-D-glyceroyl phosphate. D-Glyceraldehyde 3-phosphate + Orthophosphate + NAD+ <=> 3-Phospho-D-glyceroyl phosphate + NADH + H+ (R01061, EC 1.2.1.12). Catalysed by glyceraldehyde 3-phosphate dehydrogenase (phosphorylating): gap (F7R58_10430).
Step 7: 3-Phospho-D-glyceroyl phosphate <=> 3-Phospho-D-glycerate. ATP + 3-Phospho-D-glycerate <=> ADP + 3-Phospho-D-glyceroyl phosphate (R01512, EC 2.7.2.3). Catalysed by phosphoglycerate kinase: F7R58_12545.
Step 8: 3-Phospho-D-glycerate <=> 2-Phospho-D-glycerate. 2-Phospho-D-glycerate <=> 3-Phospho-D-glycerate (R01518, EC 5.4.2.12). Catalysed by 2,3-bisphosphoglycerate-independent phosphoglycerate mutase: F7R58_03795.
Step 9: 2-Phospho-D-glycerate <=> Phosphoenolpyruvate. 2-Phospho-D-glycerate <=> Phosphoenolpyruvate + H2O (R00658, EC 4.2.1.11). Catalysed by enolase 1/2/3: F7R58_01715.
Step 10: Phosphoenolpyruvate => Pyruvate. ATP + Pyruvate <=> ADP + Phosphoenolpyruvate (R00200, EC 2.7.1.40). Catalysed by pyruvate kinase: pyk (F7R58_02285).

Citrate cycle (TCA cycle, Krebs cycle) (module M00009, complete in this genome)
Step 1: Acetyl-CoA + Oxaloacetate <=> Citrate. Citrate + CoA <=> Acetyl-CoA + H2O + Oxaloacetate (R00351, EC 2.3.3.1). Catalysed by citrate synthase: F7R58_01720.
Step 2: Citrate => Isocitrate. Citrate <=> cis-Aconitate + H2O (R01325, EC 4.2.1.3). Catalysed by aconitate hydratase A / 2-methylisocitrate dehydratase: F7R58_00920. Then: Isocitrate <=> cis-Aconitate + H2O (R01900, EC 4.2.1.3). Catalysed by aconitate hydratase A / 2-methylisocitrate dehydratase: F7R58_00920. Alternatively: Citrate <=> Isocitrate (R01324, EC 4.2.1.3). Catalysed by aconitate hydratase A / 2-methylisocitrate dehydratase: F7R58_00920.
Step 3: Isocitrate => 2-Oxoglutarate. Isocitrate + NADP+ <=> Oxalosuccinate + NADPH + H+ (R01899, EC 1.1.1.42). Catalysed by isocitrate dehydrogenase: F7R58_05475. Then: Oxalosuccinate <=> 2-Oxoglutarate + CO2 (R00268, EC 1.1.1.42). Catalysed by isocitrate dehydrogenase: F7R58_05475. Alternatively: Isocitrate + NADP+ <=> 2-Oxoglutarate + CO2 + NADPH + H+ (R00267, EC 1.1.1.42). Catalysed by isocitrate dehydrogenase: F7R58_05475.
Step 4: 2-Oxoglutarate + Enzyme N6-(lipoyl)lysine => [Dihydrolipoyllysine-residue succinyltransferase] S-succinyldihydrolipoyllysine. 2-Oxoglutarate + Thiamin diphosphate <=> 3-Carboxy-1-hydroxypropyl-ThPP + CO2 (R00621, EC 1.2.4.2). Catalysed by 2-oxoglutarate dehydrogenase E1 component: F7R58_03645. Then: 3-Carboxy-1-hydroxypropyl-ThPP + Enzyme N6-(lipoyl)lysine <=> [Dihydrolipoyllysine-residue succinyltransferase] S-succinyldihydrolipoyllysine + Thiamin diphosphate (R03316, EC 1.2.4.2). Catalysed by 2-oxoglutarate dehydrogenase E1 component: F7R58_03645. Alternatively: 2-Oxoglutarate + Enzyme N6-(lipoyl)lysine <=> [Dihydrolipoyllysine-residue succinyltransferase] S-succinyldihydrolipoyllysine + CO2 (R01700, EC 1.2.4.2). Catalysed by 2-oxoglutarate dehydrogenase E1 component: F7R58_03645.
Step 5: [Dihydrolipoyllysine-residue succinyltransferase] S-succinyldihydrolipoyllysine => Succinyl-CoA + Enzyme N6-(dihydrolipoyl)lysine. Succinyl-CoA + Enzyme N6-(dihydrolipoyl)lysine <=> CoA + [Dihydrolipoyllysine-residue succinyltransferase] S-succinyldihydrolipoyllysine (R02570, EC 2.3.1.61). Catalysed by 2-oxoglutarate dehydrogenase E2 component (dihydrolipoamide succinyltransferase): odhB (F7R58_03650), F7R58_06280.
Step 6: Enzyme N6-(dihydrolipoyl)lysine => Enzyme N6-(lipoyl)lysine. Enzyme N6-(dihydrolipoyl)lysine + NAD+ <=> Enzyme N6-(lipoyl)lysine + NADH + H+ (R07618, EC 1.8.1.4). Catalysed by dihydrolipoyl dehydrogenase: lpdA (F7R58_04250), lpdA (F7R58_05720).
Step 7: Succinyl-CoA <=> Succinate. ATP + Succinate + CoA <=> ADP + Orthophosphate + Succinyl-CoA (R00405, EC 6.2.1.5). Catalysed by succinyl-CoA synthetase alpha subunit: sucD (F7R58_03940); succinyl-CoA synthetase beta subunit: sucC (F7R58_10420).
Step 8: Succinate <=> Fumarate. Quinone + Succinate <=> Hydroquinone + Fumarate (R02164, EC 1.3.5.1). Catalysed by succinate dehydrogenase flavoprotein subunit: F7R58_10780; succinate dehydrogenase iron-sulfur subunit: F7R58_10775; succinate dehydrogenase cytochrome b subunit: F7R58_10785.
Step 9: Fumarate <=> (S)-Malate. (S)-Malate <=> Fumarate + H2O (R01082, EC 4.2.1.2). Catalysed by fumarate hydratase, class I: F7R58_00700; fumarate hydratase, class II: fumC (F7R58_00695).
Step 10: (S)-Malate <=> Oxaloacetate. (S)-Malate + NAD+ <=> Oxaloacetate + NADH + H+ (R00342, EC 1.1.1.37). Catalysed by malate dehydrogenase: F7R58_05255.

Pentose phosphate pathway, non-oxidative phase, fructose-6P => ribose-5P (module M00007, complete in this genome)
Step 1: D-Fructose 6-phosphate + D-Glyceraldehyde 3-phosphate <=> D-Erythrose 4-phosphate + D-Xylulose 5-phosphate (R01067, EC 2.2.1.1). Catalysed by transketolase: F7R58_10110, F7R58_10115.
Step 2: D-Erythrose 4-phosphate + D-Fructose 6-phosphate <=> Sedoheptulose 7-phosphate + D-Glyceraldehyde 3-phosphate. Sedoheptulose 7-phosphate + D-Glyceraldehyde 3-phosphate <=> D-Erythrose 4-phosphate + D-Fructose 6-phosphate (R08575, EC 2.2.1.2). Catalysed by transaldolase: fsa (F7R58_05610).
Step 3: Sedoheptulose 7-phosphate + D-Glyceraldehyde 3-phosphate <=> D-Ribose 5-phosphate + D-Xylulose 5-phosphate (R01641, EC 2.2.1.1). Catalysed by transketolase: F7R58_10110, F7R58_10115.
Step 4: D-Xylulose 5-phosphate <=> D-Ribulose 5-phosphate. D-Ribulose 5-phosphate <=> D-Xylulose 5-phosphate (R01529, EC 5.1.3.1). Catalysed by ribulose-phosphate 3-epimerase: F7R58_06565.
Step 5: D-Ribulose 5-phosphate <=> D-Ribose 5-phosphate. D-Ribose 5-phosphate <=> D-Ribulose 5-phosphate (R01056, EC 5.3.1.6). Catalysed by ribose 5-phosphate isomerase B: rpiB (F7R58_12540).

Glycine cleavage system (module M00621, complete in this genome)
Step 1: Glycine + Lipoylprotein <=> [Protein]-S8-aminomethyldihydrolipoyllysine + CO2 (R03425, EC 1.4.4.2). Catalysed by glycine cleavage system P protein (glycine dehydrogenase): gcvP (F7R58_04515).
Step 2: [Protein]-S8-aminomethyldihydrolipoyllysine + Tetrahydrofolate <=> Dihydrolipoylprotein + 5,10-Methylenetetrahydrofolate + Ammonia (R04125, EC 2.1.2.10). Catalysed by glycine cleavage system T protein (aminomethyltransferase): gcvT (F7R58_04920).
Step 3: Dihydrolipoylprotein => Lipoylprotein. Dihydrolipoylprotein + NAD+ <=> Lipoylprotein + NADH + H+ (R03815, EC 1.8.1.4). Catalysed by dihydrolipoyl dehydrogenase: lpdA.
Step 4: From the substrate of step 2: Glycine + Tetrahydrofolate => Ammonia + 5,10-Methylenetetrahydrofolate. Glycine + Tetrahydrofolate + NAD+ <=> 5,10-Methylenetetrahydrofolate + Ammonia + CO2 + NADH + H+ (R01221, EC 1.4.1.27). Catalysed by glycine cleavage system P protein (glycine dehydrogenase): gcvP; dihydrolipoyl dehydrogenase: lpdA; glycine cleavage system T protein (aminomethyltransferase): gcvT; glycine cleavage system H protein: gcvH (F7R58_02440).

Cysteine biosynthesis, serine => cysteine (module M00021, complete in this genome)
Step 1: L-Serine => O-Acetyl-L-serine. L-Serine + Acetyl-CoA <=> O-Acetyl-L-serine + CoA (R00586, EC 2.3.1.30). Catalysed by serine O-acetyltransferase: F7R58_05250.
Step 2: O-Acetyl-L-serine + Hydrogen sulfide => L-Cysteine. O-Acetyl-L-serine + Hydrogen sulfide <=> L-Cysteine + Acetate (R00897, EC 2.5.1.47). Catalysed by cysteine synthase: cysK (F7R58_05245).

Reductive pentose phosphate cycle (Calvin cycle) (module M00165, partly present)
Step 1: CO2 + D-Ribulose 1,5-bisphosphate => 3-Phospho-D-glycerate. Reaction R00024.
Step 2: 3-Phospho-D-glycerate <=> 3-Phospho-D-glyceroyl phosphate. Reaction R01512 (F7R58_12545), as in step 7 of module M00001.
Step 3: 3-Phospho-D-glyceroyl phosphate <=> D-Glyceraldehyde 3-phosphate. Reaction R01061 (gap), as in step 6 of module M00001.
Step 4: D-Glyceraldehyde 3-phosphate <=> Glycerone phosphate. Reaction R01015 (F7R58_08610), as in step 5 of module M00001.
Step 5: D-Glyceraldehyde 3-phosphate + Glycerone phosphate <=> D-Fructose 1,6-bisphosphate. Reaction R01068 (fbaA), as in step 4 of module M00001.
Step 6: D-Fructose 1,6-bisphosphate => D-Fructose 6-phosphate. D-Fructose 1,6-bisphosphate + H2O <=> D-Fructose 6-phosphate + Orthophosphate (R00762, EC 3.1.3.11). Catalysed by fructose-1,6-bisphosphatase I: F7R58_07015.
Step 7: D-Fructose 6-phosphate + D-Glyceraldehyde 3-phosphate <=> D-Erythrose 4-phosphate + D-Xylulose 5-phosphate. Reaction R01067 (F7R58_10110, F7R58_10115), as in step 1 of module M00007.
Step 8: D-Erythrose 4-phosphate + Glycerone phosphate => Sedoheptulose 1,7-bisphosphate. Sedoheptulose 1,7-bisphosphate <=> Glycerone phosphate + D-Erythrose 4-phosphate (R01829, EC 4.1.2.13). Catalysed by fructose-bisphosphate aldolase, class II: fbaA.
Step 9: From the product of step 7: D-Erythrose 4-phosphate + D-Fructose 6-phosphate <=> Sedoheptulose 7-phosphate + D-Glyceraldehyde 3-phosphate. Reaction R08575 (fsa), as in step 2 of module M00007.
Step 10: From the product of step 8: Sedoheptulose 1,7-bisphosphate => Sedoheptulose 7-phosphate. Reaction R01845.
Step 11: Sedoheptulose 7-phosphate + D-Glyceraldehyde 3-phosphate <=> D-Ribose 5-phosphate + D-Xylulose 5-phosphate. Reaction R01641 (F7R58_10110, F7R58_10115), as in step 3 of module M00007.
Step 12: D-Ribose 5-phosphate <=> D-Ribulose 5-phosphate. Reaction R01056 (rpiB), as in step 5 of module M00007.
Step 13: From the product of step 11: D-Xylulose 5-phosphate <=> D-Ribulose 5-phosphate. Reaction R01529 (F7R58_06565), as in step 4 of module M00007.
Step 14: D-Ribulose 5-phosphate => D-Ribulose 1,5-bisphosphate. Reaction R01523.

Serine biosynthesis, glycerate-3P => serine (module M00020, partly present)
Step 1: 3-Phospho-D-glycerate => 3-Phosphonooxypyruvate. 3-Phospho-D-glycerate + NAD+ <=> 3-Phosphonooxypyruvate + NADH + H+ (R01513, EC 1.1.1.95). Catalysed by D-3-phosphoglycerate dehydrogenase / 2-oxoglutarate reductase: F7R58_00675, F7R58_04930, F7R58_06520.
Step 2: 3-Phosphonooxypyruvate => O-Phospho-L-serine. O-Phospho-L-serine + 2-Oxoglutarate <=> 3-Phosphonooxypyruvate + L-Glutamate (R04173, EC 2.6.1.52). Catalysed by phosphoserine aminotransferase: serC (F7R58_06515).
Step 3: O-Phospho-L-serine => L-Serine. Reaction R00582.

Propanoyl-CoA metabolism, propanoyl-CoA => succinyl-CoA (module M00741, partly present)
Step 1: Propanoyl-CoA => (S)-Methylmalonyl-CoA. Reaction R01859.
Step 2: (S)-Methylmalonyl-CoA => (R)-Methylmalonyl-CoA. (R)-Methylmalonyl-CoA <=> (S)-Methylmalonyl-CoA (R02765, EC 5.1.99.1). Catalysed by methylmalonyl-CoA/ethylmalonyl-CoA epimerase: mce (F7R58_02985).
Step 3: (R)-Methylmalonyl-CoA <=> Succinyl-CoA (R00833, EC 5.4.99.2). Catalysed by methylmalonyl-CoA mutase: scpA (F7R58_00730), F7R58_04570.

Further reactions
- Acetyl-CoA => Malonyl-CoA. ATP + Acetyl-CoA + HCO3- <=> ADP + Orthophosphate + Malonyl-CoA (R00742, EC 6.4.1.2). Catalysed by acetyl-CoA carboxylase, biotin carboxylase subunit: accC (F7R58_11030); acetyl-CoA carboxylase carboxyl transferase subunit alpha: F7R58_11080; acetyl-CoA carboxylase carboxyl transferase subunit beta: accD (F7R58_12185); acetyl-CoA carboxylase biotin carboxyl carrier protein: accB (F7R58_11025).
- Crotonoyl-CoA <=> (S)-3-Hydroxybutanoyl-CoA. (S)-3-Hydroxybutanoyl-CoA <=> Crotonoyl-CoA + H2O (R03026, EC 4.2.1.150). Catalysed by short-chain-enoyl-CoA hydratase: F7R58_11700.
- (S)-3-Hydroxybutanoyl-CoA <=> Acetoacetyl-CoA. (S)-3-Hydroxybutanoyl-CoA + NAD+ <=> Acetoacetyl-CoA + NADH + H+ (R01975, EC 1.1.1.35). Catalysed by 3-hydroxyacyl-CoA dehydrogenase: F7R58_06350.
- Acetoacetyl-CoA <=> Acetyl-CoA. 2 Acetyl-CoA <=> CoA + Acetoacetyl-CoA (R00238, EC 2.3.1.9). Catalysed by acetyl-CoA C-acetyltransferase: F7R58_04640.
- (2S)-Ethylmalonyl-CoA <=> (2R)-Ethylmalonyl-CoA (R09979, EC 5.1.99.1). Catalysed by methylmalonyl-CoA/ethylmalonyl-CoA epimerase: mce.
- Hydrogen peroxide => Oxygen. 2 Hydrogen peroxide <=> Oxygen + 2 H2O (R00009, EC 1.11.1.6). Catalysed by catalase: F7R58_07280, F7R58_11695.
- Glycine => L-Serine. 5,10-Methylenetetrahydrofolate + Glycine + H2O <=> Tetrahydrofolate + L-Serine (R00945, EC 2.1.2.1). Catalysed by glycine hydroxymethyltransferase: F7R58_09440.
- Coenzyme M 7-mercaptoheptanoylthreonine-phosphate heterodisulfide => Coenzyme B + Coenzyme M. Coenzyme M 7-mercaptoheptanoylthreonine-phosphate heterodisulfide + Dihydromethanophenazine <=> Coenzyme B + Coenzyme M + Methanophenazine (R04540, EC 1.8.98.1). Catalysed by heterodisulfide reductase subunit D: F7R58_00825.
- Acetate => Acetyl-CoA. ATP + Acetate + CoA <=> AMP + Diphosphate + Acetyl-CoA (R00235, EC 6.2.1.1). Catalysed by acetyl-CoA synthetase: acs (F7R58_08400).
- Formate + Tetrahydrofolate => 10-Formyltetrahydrofolate. Tetrahydrofolate + Formate + ATP <=> ADP + Orthophosphate + 10-Formyltetrahydrofolate (R00943, EC 6.3.4.3). Catalysed by formate--tetrahydrofolate ligase: F7R58_08665.
- 10-Formyltetrahydrofolate => 5,10-Methenyltetrahydrofolate. 5,10-Methenyltetrahydrofolate + H2O <=> 10-Formyltetrahydrofolate + H+ (R01655, EC 3.5.4.9). Catalysed by methylenetetrahydrofolate dehydrogenase (NADP+) / methenyltetrahydrofolate cyclohydrolase: folD (F7R58_00790).
- 5,10-Methenyltetrahydrofolate => 5,10-Methylenetetrahydrofolate. 5,10-Methylenetetrahydrofolate + NADP+ <=> 5,10-Methenyltetrahydrofolate + NADPH (R01220, EC 1.5.1.5). Catalysed by methylenetetrahydrofolate dehydrogenase (NADP+) / methenyltetrahydrofolate cyclohydrolase: folD.
- Oxaloacetate => Phosphoenolpyruvate. ATP + Oxaloacetate <=> ADP + Phosphoenolpyruvate + CO2 (R00341, EC 4.1.1.49). Catalysed by phosphoenolpyruvate carboxykinase (ATP): pckA (F7R58_01155).
- (S)-Malate <=> Pyruvate + CO2. (S)-Malate + NADP+ <=> Pyruvate + CO2 + NADPH + H+ (R00216, EC 1.1.1.40). Catalysed by malate dehydrogenase (oxaloacetate-decarboxylating)(NADP+): F7R58_02425.
- D-Ribose 5-phosphate <=> 5-Phospho-alpha-D-ribose 1-diphosphate. ATP + D-Ribose 5-phosphate <=> AMP + 5-Phospho-alpha-D-ribose 1-diphosphate (R01049, EC 2.7.6.1). Catalysed by ribose-phosphate pyrophosphokinase: F7R58_00225.
- (Z)-But-2-ene-1,2,3-tricarboxylate <=> (2S,3R)-3-Hydroxybutane-1,2,3-tricarboxylate. (2S,3R)-3-Hydroxybutane-1,2,3-tricarboxylate <=> (Z)-But-2-ene-1,2,3-tricarboxylate + H2O (R04425, EC 4.2.1.99). Catalysed by aconitate hydratase A / 2-methylisocitrate dehydratase: F7R58_00920.
- Pyruvate => Acetyl-CoA. Pyruvate + CoA + NAD+ <=> Acetyl-CoA + CO2 + NADH + H+ (R00209, EC 1.2.1.104). Catalysed by pyruvate dehydrogenase E1 component subunit alpha: pdhA (F7R58_06705); pyruvate dehydrogenase E1 component subunit beta: F7R58_09645; dihydrolipoyl dehydrogenase: lpdA; pyruvate dehydrogenase E2 component (dihydrolipoyllysine-residue acetyltransferase): F7R58_06700.
- (S)-3-Hydroxybutanoyl-CoA <=> Acetoacetyl-CoA. (S)-3-Hydroxybutanoyl-CoA + NADP+ <=> Acetoacetyl-CoA + NADPH + H+ (R01976, EC 1.1.1.157). Catalysed by 3-hydroxybutyryl-CoA dehydrogenase: F7R58_02090, F7R58_05410.
- 2-Oxoglutarate => Succinyl-CoA. 2-Oxoglutarate + CoA + NAD+ <=> Succinyl-CoA + CO2 + NADH + H+ (R08549, EC 1.2.1.105). Catalysed by 2-oxoglutarate dehydrogenase E1 component: F7R58_03645; dihydrolipoyl dehydrogenase: lpdA; 2-oxoglutarate dehydrogenase E2 component (dihydrolipoamide succinyltransferase): odhB, F7R58_06280.
- alpha-D-Glucose 6-phosphate <=> beta-D-Fructose 6-phosphate (R02740, EC 5.3.1.9). Catalysed by glucose-6-phosphate isomerase: F7R58_00795.
- L-Serine => Ammonia + Pyruvate. L-Serine <=> Pyruvate + Ammonia (R00220, EC 4.3.1.17). Catalysed by L-serine dehydratase: F7R58_08640.
- Formate => CO2. Formate + NAD+ <=> H+ + CO2 + NADH (R00519, EC 1.17.1.9). Catalysed by formate dehydrogenase major subunit: F7R58_12215.

Modules complete in this genome
- Cysteine biosynthesis, serine => cysteine (M00021)
- Citrate cycle, first carbon oxidation, oxaloacetate => 2-oxoglutarate (M00010)
- Citrate cycle, second carbon oxidation, 2-oxoglutarate => oxaloacetate (M00011)
- Glycolysis, core module involving three-carbon compounds (M00002)
- PRPP biosynthesis, ribose-5P => PRPP (M00005)
- Glycolysis (Embden-Meyerhof pathway), glucose => pyruvate (M00001)
- Pentose phosphate pathway, non-oxidative phase, fructose-6P => ribose-5P (M00007)
- Citrate cycle (TCA cycle, Krebs cycle) (M00009)
- Glycine cleavage system (M00621)
- Pyruvate oxidation, pyruvate => acetyl-CoA (M00307)
